Pseudomonas_SEED_model (davidarturolr/BCOM4102): Butanoate metabolism
Organism: an organism or community that the file does not name
3 reactions and 12 genes.
The model file names no subsystems; reactions are grouped by the subsystem or pathway that their identifiers have in BiGG, VMH, KEGG or MetaCyc, so a group may be only a fragment of its pathway.

reaction | equation | compartment | EC | gene rule | PMID
R Butane 2 3 diol NAD plus oxidoreductase | NAD + BDOH ⇌ NADH + H+ + ACTN | cytosol_0 | 1.1.1.4 | fig|6666666.757260.peg.1449 | -
Acetoin racemase | ACTN ⇌ (S)-Acetoin | cytosol_0 | 5.1.2.4 | fig|6666666.757260.peg.4941 | -
Acetoacetate:CoA ligase (AMP-forming) | ATP + CoA + Acetoacetate → PPi + AMP + H+ + Acetoacetyl-CoA | cytosol_0 | 6.2.1.16 | fig|6666666.757260.peg.2923 or (fig|6666666.757260.peg.3313 and (fig|6666666.757260.peg.4018 or fig|6666666.757260.peg.3463 or fig|6666666.757260.peg.2874 or fig|6666666.757260.peg.780 or fig|6666666.757260.peg.2252 or fig|6666666.757260.peg.4017 or fig|6666666.757260.peg.2343 or fig|6666666.757260.peg.1061)) | -